One subsystem of AGORA 1.03 Yersinia enterocolitica subsp. enterocolitica 8081, a genome-scale metabolic model of Yersinia enterocolitica subsp. enterocolitica 8081: 24 reactions and 20 genes.

1. oxidoreductase
   2-Octaprenyl-3-methyl-6-methoxy-1,4-benzoquinone + NADPH + O2 -> H2O + NADP+ + 2-Octaprenyl-3-methyl-5-hydroxy-6-methoxy-1,4-benzoquinone  (cytosol)
   Genes: g.26596.CDS.3416

2. 3-demethylubiquinone-9 3-o-methyltransferase
   S-Adenosyl-L-methionine + 2-Octaprenyl-3-methyl-5-hydroxy-6-methoxy-1,4-benzoquinone <-> S-Adenosyl-L-homocysteine + Ubiquinone-8  (cytosol)
   Genes: g.26596.CDS.1973

3. S-adenosylmethione:2-demthylmenaquinole methyltransferase (menaquinone 8), EC 2.1.1.163
   2-Demethylmenaquinol 8 + S-Adenosyl-L-methionine -> S-Adenosyl-L-homocysteine + H+ + Menaquinol 8  (cytosol)
   Genes: 393305.7.peg.348

4. Chorismate pyruvate lyase, EC 4.1.3.40
   chorismate -> 4-hydroxybenzoate + pyruvate  (cytosol)
   Genes: 393305.7.peg.4110

5. Hydroxybenzoate octaprenyltransferase, EC 2.5.1.39
   4-hydroxybenzoate + all-trans-Octaprenyl diphosphate -> 3-Octaprenyl-4-hydroxybenzoate + Diphosphate  (cytosol)
   Genes: 393305.7.peg.4109

6. Octaprenyl-hydroxybenzoate decarboxylase, EC 4.1.1.98
   3-Octaprenyl-4-hydroxybenzoate + H+ -> 2-Octaprenylphenol + CO2  (cytosol)
   Genes: g.26596.CDS.324 or g.26596.CDS.1624

7. R04987
   2-Octaprenylphenol + H+ + NADPH + O2 -> 2-Octaprenyl-6-hydroxyphenol + H2O + NADP+  (cytosol)
   Genes: g.26596.CDS.478

8. 2-octaprenyl-6-hydroxyphenol methylase, EC 2.1.1.222
   2-Octaprenyl-6-hydroxyphenol + S-Adenosyl-L-methionine -> 2-Octaprenyl-6-methoxyphenol + S-Adenosyl-L-homocysteine + H+  (cytosol)
   Genes: 393305.7.peg.1515

9. 2-octaprenyl-6-methoxyphenol hydroxylase
   2-Octaprenyl-6-methoxyphenol + O2 -> 2-Octaprenyl-6-methoxy-1,4-benzoquinone + H2O  (cytosol)
   Genes: g.26596.CDS.3819

10. 2-octaprenyl-6-methoxyphenol hydroxylase (anaerobic)
   2-Octaprenyl-6-methoxyphenol + 2 ATP + 3 H2O + NAD+ -> 2-Octaprenyl-6-methoxy-1,4-benzoquinol + 2 ADP + 3 H+ + NADH + 2 phosphate  (cytosol)

11. 2-Octaprenyl-6-methoxy-benzoquinol methylase, EC 2.1.1.201
   2-Octaprenyl-6-methoxy-1,4-benzoquinol + S-Adenosyl-L-methionine -> 2-Octaprenyl-3-methyl-6-methoxy- 1,4-benzoquinol + S-Adenosyl-L-homocysteine + H+  (cytosol)
   Genes: 393305.7.peg.348

12. 2-Octaprenyl-3-methyl-6-methoxy-1,4-benzoquinol hydroxylase (anaerobic)
   2-Octaprenyl-3-methyl-6-methoxy- 1,4-benzoquinol + 2 ATP + 3 H2O + NAD+ -> 2-Octaprenyl-3-methyl-5-hydroxy-6-methoxy-1,4-benzoquinol + 2 ADP + 3 H+ + NADH + 2 phosphate  (cytosol)

13. 3-Dimethylubiquinonol 3-methyltransferase, EC 2.1.1.64
   2-Octaprenyl-3-methyl-5-hydroxy-6-methoxy-1,4-benzoquinol + S-Adenosyl-L-methionine -> S-Adenosyl-L-homocysteine + H+ + Ubiquinol-8  (cytosol)
   Genes: 393305.7.peg.1515

14. 2-Octaprenylphenol hydroxylase
   2-Octaprenylphenol + 0.5 O2 -> 2-Octaprenyl-6-hydroxyphenol  (cytosol)
   Genes: 393305.7.peg.350

15. 2-Octaprenylphenol hydroxylase (anaerobic)
   2-Octaprenylphenol + 2 ATP + 3 H2O + NAD+ -> 2-Octaprenyl-6-hydroxyphenol + 2 ADP + 3 H+ + NADH + 2 phosphate  (cytosol)

16. isochorismate synthase, EC 5.4.4.2
   chorismate <-> Isochorismate  (cytosol)
   Genes: 393305.7.peg.1493

17. 2-succinyl-5-enolpyruvyl-6-hydroxy-3-cyclohexene-1-carboxylic-acid synthase
   2-Oxoglutarate + H+ + Isochorismate -> 2-Succinyl-5-enolpyruvyl-6-hydroxy-3-cyclohexene-1-carboxylate + CO2  (cytosol)
   Genes: 393305.7.peg.1495

18. 2-succinyl-6-hydroxy-2,4-cyclohexadiene-1-carboxylate synthase, EC 4.2.99.20
   2-Succinyl-5-enolpyruvyl-6-hydroxy-3-cyclohexene-1-carboxylate -> 2-Succinyl-6-hydroxy-2,4-cyclohexadiene-1-carboxylate + pyruvate  (cytosol)
   Genes: 393305.7.peg.1496

19. O-succinylbenzoate-CoA synthase, EC 4.2.1.113
   2-Succinyl-6-hydroxy-2,4-cyclohexadiene-1-carboxylate -> H2O + o-Succinylbenzoate  (cytosol)
   Genes: 393305.7.peg.1498

20. o-succinylbenzoate-CoA ligase, EC 6.2.1.26
   ATP + CoA + o-Succinylbenzoate -> AMP + Diphosphate + O-Succinylbenzoyl-CoA  (cytosol)
   Genes: 393305.7.peg.1499

21. 1,4-dihydroxy-2-naphthoyl-CoA synthase
   H+ + O-Succinylbenzoyl-CoA -> 1,4-Dihydroxy-2-naphthoyl-CoA + H2O  (cytosol)
   Genes: 393305.7.peg.1497

22. 1,4-dihydroxy-2-naphthoyl-CoA hydrolase
   1,4-Dihydroxy-2-naphthoyl-CoA + H2O -> CoA + 1,4-Dihydroxy-2-naphthoate + H+  (cytosol)
   Genes: 393305.7.peg.2338

23. 1,4-dihydroxy-2-naphthoate octaprenyltransferase
   1,4-Dihydroxy-2-naphthoate + all-trans-Octaprenyl diphosphate -> 2-Demethylmenaquinone 8 + CO2 + H+ + Diphosphate  (cytosol)
   Genes: 393305.7.peg.193

24. naphthoate synthase, EC 4.1.3.36
   O-Succinylbenzoyl-CoA -> CoA + 1,4-Dihydroxy-2-naphthoate  (cytosol)
   Genes: g.26596.CDS.1244

Genes: g.26596.CDS.3416, g.26596.CDS.3819, 393305.7.peg.348, 393305.7.peg.4110, 393305.7.peg.193, 393305.7.peg.1497, 393305.7.peg.1515, g.26596.CDS.1973, 393305.7.peg.4109, 393305.7.peg.1493, 393305.7.peg.2338, g.26596.CDS.478, g.26596.CDS.1244, g.26596.CDS.324, g.26596.CDS.1624, 393305.7.peg.350, 393305.7.peg.1495, 393305.7.peg.1496, 393305.7.peg.1499, 393305.7.peg.1498

Subsystem: Ubiquinone and other terpenoid-quinone biosynthesis